One subsystem of Model Exported from COBRA Toolbox (emilpaulitz/PCM), a genome-scale metabolic model of an organism or community that the file does not name: 4 reactions and 2 genes.

- Adenosine 5-triphosphate + H+, proton + dTDP <-> Adenosine 5-diphosphate + dTTP in the chloroplast. ATP:dTDP phosphotransferase (EC 2.7.4.6), encoded by LOC101244761 or LOC101262221.
- H2O, water + H+, proton + dUTP -> Diphosphate, Pyrophosphate + dUMP in the chloroplast. dUTP nucleotidohydrolase (EC 3.6.1.23), encoded by unknown gene. Evidence and GPR from Uniprot or BRENDA
- Formate + Uridine triphosphate + H+, proton -> H2O, water + CO2, carbon dioxide + dUTP in the chloroplast. UTP:formate 2'-oxidoreductase (EC 1.1.98.6), no gene assigned. Evidence and GPR from Uniprot or BRENDA
- H2O, water + dCTP -> Ammonia + 3 H+, proton + dUTP in the chloroplast. dCTP aminohydrolase (EC 3.5.4.13), no gene assigned. Evidence and GPR from Uniprot or BRENDA

Subsystem: MetaCyc:pyrimidine deoxyribonucleotides de novo biosynthesis II